Cardiolipin Biosynthesis CL(i-13:0/a-13:0/a-17:0/a-21:0)[rac] (SMP0357540)

Organism: Homo sapiens
Category: Metabolite Pathway / Metabolic

Description:
Cardiolipin (CL) is an important component of the inner mitochondrial membrane where it constitutes about 20% of the total lipid composition. It is essential for the optimal function of numerous enzymes that are involved in mitochondrial energy metabolism (Wikipedia). Cardiolipin biosynthesis occurs mainly in the mitochondria, but there also exists an alternative synthesis route for CDP-diacylglycerol that takes place in the endoplasmic reticulum. This second route may supplement this pathway. All membrane-localized enzymes are coloured dark green in the image. First, dihydroxyacetone phosphate (or glycerone phosphate) from glycolysis is used by the cytosolic enzyme glycerol-3-phosphate dehydrogenase [NAD(+)] to synthesize sn-glycerol 3-phosphate. Second, the mitochondrial outer membrane enzyme glycerol-3-phosphate acyltransferase esterifies an acyl-group to the sn-1 position of sn-glycerol 3-phosphate to form 1-acyl-sn-glycerol 3-phosphate (lysophosphatidic acid or LPA). Third, the enzyme 1-acyl-sn-glycerol-3-phosphate acyltransferase converts LPA into phosphatidic acid (PA or 1,2-diacyl-sn-glycerol 3-phosphate) by esterifying an acyl-group to the sn-2 position of the glycerol backbone. PA is then transferred to the inner mitochondrial membrane to continue cardiolipin synthesis. Fourth, magnesium-dependent phosphatidate cytidylyltransferase catalyzes the conversion of PA into CDP-diacylglycerol. Fifth, CDP-diacylglycerol--glycerol-3-phosphate 3-phosphatidyltransferase synthesizes phosphatidylglycerophosphate (PGP). Sixth, phosphatidylglycerophosphatase and protein-tyrosine phosphatase dephosphorylates PGP to form phosphatidylglycerol (PG). Last, cardiolipin synthase catalyzes the synthesis of cardiolipin by transferring a phosphatidyl group from a second CDP-diacylglycerol to PG. It requires a divalent metal cation cofactor.

Reactions among these elements:
1. Dihydroxyacetone phosphate + NADH => Glycerol 3-phosphate + NAD; enzyme: Glycerol-3-phosphate dehydrogenase [NAD(+)], cytoplasmic (GPD1)
2. Isotridecanoyl-CoA + Glycerol 3-phosphate => Coenzyme A + LysoPA(i-13:0/0:0); enzyme: Glycerol-3-phosphate acyltransferase (GPAM)
3. LysoPA(i-13:0/0:0) + Anteisotridecanoyl-CoA => PA(i-13:0/a-13:0) + Coenzyme A; enzyme: 1-Acyl-sn-glycerol-3-phosphate acyltransferase epsilon (AGPAT5)
4. Cytidine triphosphate + PA(i-13:0/a-13:0) => Pyrophosphate + CDP-DG(i-13:0/a-13:0); enzyme: Phosphatidate cytidylyltransferase 2 (CDS2)
5. CDP-DG(i-13:0/a-13:0) + Glycerol 3-phosphate => PGP(i-13:0/a-13:0) + Cytidine monophosphate; enzyme: CDP-diacylglycerol--glycerol-3-phosphate 3-phosphatidyltransferase, mitochondrial (PGS1)

Proteins:
Glycerol-3-phosphate dehydrogenase [NAD(+)], cytoplasmic (GPD1, P21695); 1-Acyl-sn-glycerol-3-phosphate acyltransferase epsilon (AGPAT5, Q9NUQ2); Phosphatidate cytidylyltransferase 2 (CDS2, O95674); CDP-diacylglycerol--glycerol-3-phosphate 3-phosphatidyltransferase, mitochondrial (PGS1, Q32NB8); Phosphatidylglycerophosphatase and protein-tyrosine phosphatase 1 (PTPMT1, Q8WUK0); Cardiolipin synthase (CRLS1, Q9UJA2); Glycerol-3-phosphate acyltransferase

Genes in the diagram:
GPAM

Metabolites:
Anteisotridecanoyl-CoA; CDP-DG(a-17:0/a-21:0); CDP-DG(i-13:0/a-13:0); Coenzyme A; Cytidine monophosphate; Cytidine triphosphate; Dihydroxyacetone phosphate; Glycerol 3-phosphate; Hydrogen Ion; Isotridecanoyl-CoA; LysoPA(i-13:0/0:0); NAD; NADH; PA(i-13:0/a-13:0); PG(16:0/16:0); PGP(i-13:0/a-13:0); Phosphate; Pyrophosphate; Water

References:
PMID 16678169, PMID 21173190, PMID 22409430, PMID 18238778, PMID 24549054, PMID 7772607, PMID 14702039, PMID 17974005